Nucleotide salvage pathway in Lactobacillus delbrueckii
Subsystem of Lactobacillus_delbrueckii_subsp_bulgaricus_ATCC_BAA_365 (opencobra/cobratoolbox), a genome-scale metabolic model of Lactobacillus delbrueckii. It holds 4 reactions and 4 genes.

- Adenine + 5-Phospho-alpha-D-ribose 1-diphosphate → AMP + Diphosphate in the cytosol. adenine phosphoribosyltransferase (EC 2.4.2.7, 2.4.2.8), encoded by 321956.5.peg.1055 or 321956.5.peg.268.
- 5-Phospho-alpha-D-ribose 1-diphosphate + Guanine → Diphosphate + GMP in the cytosol. guanine phosphoribosyltransferase (EC 2.4.2.22, 2.4.2.7, 2.4.2.8), encoded by 321956.5.peg.425.
- 5-Phospho-alpha-D-ribose 1-diphosphate + Hypoxanthine → Diphosphate + IMP in the cytosol. hypoxanthine phosphoribosyltransferase (Hypoxanthine) (EC 2.4.2.8), encoded by 321956.5.peg.425.
- 5-Phospho-alpha-D-ribose 1-diphosphate + uracil → Diphosphate + UMP in the cytosol. uracil phosphoribosyltransferase (EC 2.4.2.9), encoded by 321956.5.peg.1652.